MLST | Purine conversions in an organism or community that the file does not name
Subsystem of iLca12A_640 (Fxe/biomodels), a genome-scale metabolic model of an organism or community that the file does not name. It holds 3 reactions and 2 genes.

1. ATP:(d)GMP phosphotransferase, EC 2.7.4.8
   ATP + GMP <=> ADP + GDP  (cytoplasm)
   Genes: (peg155) or (peg1331)

2. ATP:(d)GMP phosphotransferase, EC 2.7.4.12, 2.7.4.8
   ATP + dGMP <=> ADP + dGDP  (cytoplasm)
   Genes: (peg155) or (peg1331)

3. guanylate kinase (GMP:dATP), EC 2.7.4.8
   dATP + GMP <=> GDP + dADP  (cytoplasm)
   Genes: (peg155) or (peg1331)